A KEGG organism pathway
Organism: Rufibacter sp. DG15C (Prokaryotes > Bacteria > Bacteroidota > Rufibacter) (part 1 of 2)
Genes are placed on KEGG's reference pathway by orthology. The organism may not use every step.

Reaction sequence 1
(1) L-Glutamate <=> L-Glutamyl-tRNA(Glu). tRNA(Glu) + L-Glutamate + ATP <=> L-Glutamyl-tRNA(Glu) + Diphosphate + AMP (R05578, EC 6.1.1.17). Catalysed by glutamyl-tRNA synthetase: TH61_06700.
(2) L-Glutamyl-tRNA(Glu) <=> (S)-4-Amino-5-oxopentanoate. L-Glutamyl-tRNA(Glu) + NADPH + H+ <=> (S)-4-Amino-5-oxopentanoate + tRNA(Glu) + NADP+ (R04109, EC 1.2.1.70). Catalysed by glutamyl-tRNA reductase: TH61_00450, TH61_07210.
(3) (S)-4-Amino-5-oxopentanoate <=> 5-Aminolevulinate. 5-Aminolevulinate <=> (S)-4-Amino-5-oxopentanoate (R02272, EC 5.4.3.8). Catalysed by glutamate-1-semialdehyde 2,1-aminomutase: TH61_13560.
(4) 5-Aminolevulinate <=> Porphobilinogen. 2 5-Aminolevulinate <=> Porphobilinogen + 2 H2O (R00036, EC 4.2.1.24). Catalysed by porphobilinogen synthase: TH61_08225.
(5) Porphobilinogen <=> Hydroxymethylbilane. 4 Porphobilinogen + H2O <=> Hydroxymethylbilane + 4 Ammonia (R00084, EC 2.5.1.61). Catalysed by hydroxymethylbilane synthase: TH61_11070.
(6) Hydroxymethylbilane <=> Uroporphyrinogen III. Hydroxymethylbilane <=> Uroporphyrinogen III + H2O (R03165, EC 4.2.1.75). Catalysed by uroporphyrinogen-III synthase: TH61_04920.
(7) Uroporphyrinogen III <=> Coproporphyrinogen III. Uroporphyrinogen III <=> Coproporphyrinogen III + 4 CO2 (R03197, EC 4.1.1.37). Catalysed by uroporphyrinogen decarboxylase: hemE (TH61_11820).
(8) Coproporphyrinogen III <=> Protoporphyrinogen IX. Coproporphyrinogen III + Oxygen <=> Protoporphyrinogen IX + 2 CO2 + 2 H2O (R03220, EC 1.3.3.3). Catalysed by coproporphyrinogen III oxidase: TH61_15035. Alternatively: Coproporphyrinogen III + 2 S-Adenosyl-L-methionine <=> Protoporphyrinogen IX + 2 CO2 + 2 L-Methionine + 2 5'-Deoxyadenosine (R06895, EC 1.3.98.3). Catalysed by oxygen-independent coproporphyrinogen III oxidase: TH61_08195.
(9) Protoporphyrinogen IX => Protoporphyrin. Protoporphyrinogen IX + 3 Oxygen <=> Protoporphyrin + 3 Hydrogen peroxide (R03222, EC 1.3.3.4). Catalysed by protoporphyrinogen/coproporphyrinogen III oxidase: TH61_01055. Alternatively: Protoporphyrinogen IX + 3 Acceptor <=> Protoporphyrin + 3 Reduced acceptor (R12605, EC 1.3.99.-). Catalysed by protoporphyrinogen IX oxidase: TH61_08200.
(10) Protoporphyrin <=> Heme. Protoporphyrin + Fe2+ <=> Heme + 2 H+ (R00310, EC 4.98.1.1). Catalysed by protoporphyrin/coproporphyrin ferrochelatase: TH61_04480.

Reaction sequence 2
(1) 5-Phospho-alpha-D-ribose 1-diphosphate <=> 1-(5-Phospho-D-ribosyl)-ATP. 1-(5-Phospho-D-ribosyl)-ATP + Diphosphate <=> ATP + 5-Phospho-alpha-D-ribose 1-diphosphate (R01071, EC 2.4.2.17). Catalysed by ATP phosphoribosyltransferase: TH61_14795.
(2) 1-(5-Phospho-D-ribosyl)-ATP <=> Phosphoribosyl-AMP. 1-(5-Phospho-D-ribosyl)-ATP + H2O <=> Phosphoribosyl-AMP + Diphosphate (R04035, EC 3.6.1.31). Catalysed by phosphoribosyl-AMP cyclohydrolase / phosphoribosyl-ATP pyrophosphohydrolase: TH61_14830.
(3) Phosphoribosyl-AMP <=> 5-(5-Phospho-D-ribosylaminoformimino)-1-(5-phosphoribosyl)-imidazole-4-carboxamide. Phosphoribosyl-AMP + H2O <=> 5-(5-Phospho-D-ribosylaminoformimino)-1-(5-phosphoribosyl)-imidazole-4-carboxamide (R04037, EC 3.5.4.19). Catalysed by phosphoribosyl-AMP cyclohydrolase / phosphoribosyl-ATP pyrophosphohydrolase: TH61_14830.
(4) 5-(5-Phospho-D-ribosylaminoformimino)-1-(5-phosphoribosyl)-imidazole-4-carboxamide <=> N-(5'-Phospho-D-1'-ribulosylformimino)-5-amino-1-(5''-phospho-D-ribosyl)-4-imidazolecarboxamide (R04640, EC 5.3.1.16). Catalysed by phosphoribosylformimino-5-aminoimidazole carboxamide ribotide isomerase: TH61_14820.
(5) N-(5'-Phospho-D-1'-ribulosylformimino)-5-amino-1-(5''-phospho-D-ribosyl)-4-imidazolecarboxamide <=> D-erythro-1-(Imidazol-4-yl)glycerol 3-phosphate. N-(5'-Phospho-D-1'-ribulosylformimino)-5-amino-1-(5''-phospho-D-ribosyl)-4-imidazolecarboxamide + L-Glutamine <=> D-erythro-1-(Imidazol-4-yl)glycerol 3-phosphate + 1-(5'-Phosphoribosyl)-5-amino-4-imidazolecarboxamide + L-Glutamate (R04558, EC 4.3.2.10). Catalysed by imidazole glycerol-phosphate synthase subunit HisF: TH61_14825; imidazole glycerol-phosphate synthase subunit HisH: hisH (TH61_14815).
(6) D-erythro-1-(Imidazol-4-yl)glycerol 3-phosphate <=> 3-(Imidazol-4-yl)-2-oxopropyl phosphate. D-erythro-1-(Imidazol-4-yl)glycerol 3-phosphate <=> 3-(Imidazol-4-yl)-2-oxopropyl phosphate + H2O (R03457, EC 4.2.1.19). Catalysed by imidazoleglycerol-phosphate dehydratase / histidinol-phosphatase: TH61_14810.
(7) 3-(Imidazol-4-yl)-2-oxopropyl phosphate <=> L-Histidinol phosphate. L-Histidinol phosphate + 2-Oxoglutarate <=> 3-(Imidazol-4-yl)-2-oxopropyl phosphate + L-Glutamate (R03243, EC 2.6.1.9). Catalysed by histidinol-phosphate aminotransferase: TH61_14805.
(8) L-Histidinol phosphate <=> L-Histidinol. L-Histidinol phosphate + H2O <=> L-Histidinol + Orthophosphate (R03013, EC 3.1.3.15). Catalysed by imidazoleglycerol-phosphate dehydratase / histidinol-phosphatase: TH61_14810.
(9) L-Histidinol <=> L-Histidinal. L-Histidinol + NAD+ <=> L-Histidinal + NADH + H+ (R03012, EC 1.1.1.23). Catalysed by histidinol dehydrogenase: TH61_14800.
(10) L-Histidinal <=> L-Histidine. L-Histidinal + H2O + NAD+ <=> L-Histidine + NADH + H+ (R01163, EC 1.1.1.23). Catalysed by histidinol dehydrogenase: TH61_14800.

Reaction sequence 3 (genes listed for only part of it)
(1) Geranylgeranyl diphosphate <=> Prephytoene diphosphate. 2 Geranylgeranyl diphosphate <=> Diphosphate + Prephytoene diphosphate (R02065, EC 2.5.1.32). Catalysed by 15-cis-phytoene synthase: TH61_00080.
(2) Prephytoene diphosphate <=> 15-cis-Phytoene. Prephytoene diphosphate <=> Diphosphate + 15-cis-Phytoene (R04218, EC 2.5.1.32). Catalysed by 15-cis-phytoene synthase: TH61_00080.
(3) 15-cis-Phytoene <=> 15,9'-dicis-Phytofluene. Reaction R09653. No gene is listed for this step.
(4) 15,9'-dicis-Phytofluene <=> 9,15,9'-tricis-zeta-Carotene. Reaction R09654. No gene is listed for this step.
(5) 9,15,9'-tricis-zeta-Carotene <=> 9,9'-dicis-zeta-Carotene. Reaction R09655. No gene is listed for this step.
(6) 9,9'-dicis-zeta-Carotene <=> 7,9,9'-tricis-Neurosporene. Reaction R09656. No gene is listed for this step.
(7) 7,9,9'-tricis-Neurosporene <=> 7,9,7',9'-tetracis-Lycopene. Reaction R09658. No gene is listed for this step.
(8) 7,9,7',9'-tetracis-Lycopene <=> Lycopene. Reaction R07512. No gene is listed for this step.
(9) From the product of step 2: 15-cis-Phytoene <=> all-trans-Phytofluene. 15-cis-Phytoene + Acceptor <=> all-trans-Phytofluene + Reduced acceptor (R09692, EC 1.3.99.28, 1.3.99.29, 1.3.99.31). Catalysed by phytoene desaturase: TH61_00085.
(10) all-trans-Phytofluene <=> all-trans-zeta-Carotene. all-trans-Phytofluene + Acceptor <=> all-trans-zeta-Carotene + Reduced acceptor (R04787, EC 1.3.99.28, 1.3.99.29, 1.3.99.31). Catalysed by phytoene desaturase: TH61_00085.
(11) all-trans-zeta-Carotene <=> all-trans-Neurosporene. all-trans-zeta-Carotene + Reduced acceptor + Oxygen <=> all-trans-Neurosporene + 2 H2O + Acceptor (R04798, EC 1.3.99.26, 1.3.99.28, 1.3.99.31). Catalysed by phytoene desaturase: TH61_00085.
(12) all-trans-Neurosporene <=> Lycopene. all-trans-Neurosporene + Reduced acceptor + Oxygen <=> Lycopene + Acceptor + 2 H2O (R04800, EC 1.3.99.26, 1.3.99.31). Catalysed by phytoene desaturase: TH61_00085.

Reaction sequence 4
(1) D-Glucose 1-phosphate <=> dTDP-glucose. dTTP + D-Glucose 1-phosphate <=> Diphosphate + dTDP-glucose (R02328, EC 2.7.7.24). Catalysed by glucose-1-phosphate thymidylyltransferase: TH61_06190, TH61_07310, TH61_07630.
(2) dTDP-glucose <=> dTDP-4-oxo-6-deoxy-D-glucose. dTDP-glucose <=> dTDP-4-oxo-6-deoxy-D-glucose + H2O (R06513, EC 4.2.1.46). Catalysed by dTDP-glucose 4,6-dehydratase: TH61_07300, TH61_11405.
(3) dTDP-4-oxo-6-deoxy-D-glucose <=> dTDP-4-dehydro-beta-L-rhamnose (R06514, EC 5.1.3.13). Catalysed by dTDP-4-dehydrorhamnose 3,5-epimerase: TH61_08760.
(4) dTDP-4-dehydro-beta-L-rhamnose <=> dTDP-L-rhamnose. dTDP-L-rhamnose + NADP+ <=> dTDP-4-dehydro-beta-L-rhamnose + NADPH + H+ (R02777, EC 1.1.1.133). Catalysed by dTDP-4-dehydrorhamnose reductase: TH61_11080.

Reaction sequence 5
(1) beta-Carotene <=> Echinenone. beta-Carotene + 2 Reduced acceptor + 2 Oxygen <=> Echinenone + 2 Acceptor + 3 H2O (R05345, EC 1.14.99.63). Catalysed by beta-carotene/zeaxanthin 4-ketolase: TH61_00060.
(2) Echinenone <=> Canthaxanthin. Echinenone + 2 Reduced acceptor + 2 Oxygen <=> Canthaxanthin + 2 Acceptor + 3 H2O (R07563, EC 1.14.99.63). Catalysed by beta-carotene/zeaxanthin 4-ketolase: TH61_00060.
(3) Canthaxanthin <=> Phoenicoxanthin. Canthaxanthin + 2 Reduced ferredoxin + H+ + Oxygen <=> Phoenicoxanthin + 2 Oxidized ferredoxin + H2O (R07568, EC 1.14.15.24). Catalysed by beta-carotene 3-hydroxylase: TH61_00100.
(4) Phoenicoxanthin <=> Astaxanthin. Phoenicoxanthin + 2 Reduced ferredoxin + H+ + Oxygen <=> Astaxanthin + 2 Oxidized ferredoxin + H2O (R07572, EC 1.14.15.24). Catalysed by beta-carotene 3-hydroxylase: TH61_00100.

Reaction sequence 6
(1) L-Serine <=> O-Acetyl-L-serine. L-Serine + Acetyl-CoA <=> O-Acetyl-L-serine + CoA (R00586, EC 2.3.1.30). Catalysed by serine O-acetyltransferase: TH61_02850.
(2) O-Acetyl-L-serine + Hydrogen sulfide <=> L-Cysteine. O-Acetyl-L-serine + Hydrogen sulfide <=> L-Cysteine + Acetate (R00897, EC 2.5.1.47). Catalysed by cysteine synthase: TH61_02845.

Reaction sequence 7 (genes listed for only part of it)
(1) GTP <=> 2,5-Diamino-6-(5-phospho-D-ribosylamino)pyrimidin-4(3H)-one. GTP + 4 H2O <=> Formate + 2,5-Diamino-6-(5-phospho-D-ribosylamino)pyrimidin-4(3H)-one + 2 Orthophosphate (R00425, EC 3.5.4.25). Catalysed by 3,4-dihydroxy 2-butanone 4-phosphate synthase / GTP cyclohydrolase II: TH61_10590.
(2) 2,5-Diamino-6-(5-phospho-D-ribosylamino)pyrimidin-4(3H)-one <=> 5-Amino-6-(5'-phosphoribosylamino)uracil. 2,5-Diamino-6-(5-phospho-D-ribosylamino)pyrimidin-4(3H)-one + H2O <=> 5-Amino-6-(5'-phosphoribosylamino)uracil + Ammonia (R03459, EC 3.5.4.26). Catalysed by diaminohydroxyphosphoribosylaminopyrimidine deaminase / 5-amino-6-(5-phosphoribosylamino)uracil reductase: TH61_07275.
(3) 5-Amino-6-(5'-phosphoribosylamino)uracil <=> 5-Amino-6-(5'-phospho-D-ribitylamino)uracil. 5-Amino-6-(5'-phospho-D-ribitylamino)uracil + NADP+ <=> 5-Amino-6-(5'-phosphoribosylamino)uracil + NADPH + H+ (R03458, EC 1.1.1.193). Catalysed by diaminohydroxyphosphoribosylaminopyrimidine deaminase / 5-amino-6-(5-phosphoribosylamino)uracil reductase: TH61_07275.
(4) 5-Amino-6-(5'-phospho-D-ribitylamino)uracil <=> 5-Amino-6-(1-D-ribitylamino)uracil. Reaction R07280. No gene is listed for this step.
(5) New starting compound: D-Ribulose 5-phosphate <=> L-3,4-Dihydroxybutan-2-one 4-phosphate. D-Ribulose 5-phosphate <=> L-3,4-Dihydroxybutan-2-one 4-phosphate + Formate (R07281, EC 4.1.99.12). Catalysed by 3,4-dihydroxy 2-butanone 4-phosphate synthase / GTP cyclohydrolase II: TH61_10590.
(6) 5-Amino-6-(1-D-ribitylamino)uracil + L-3,4-Dihydroxybutan-2-one 4-phosphate <=> 6,7-Dimethyl-8-(D-ribityl)lumazine. 5-Amino-6-(1-D-ribitylamino)uracil + L-3,4-Dihydroxybutan-2-one 4-phosphate <=> 6,7-Dimethyl-8-(D-ribityl)lumazine + 2 H2O + Orthophosphate (R04457, EC 2.5.1.78). Catalysed by 6,7-dimethyl-8-ribityllumazine synthase: TH61_06575.
(7) 6,7-Dimethyl-8-(D-ribityl)lumazine <=> Riboflavin. 2 6,7-Dimethyl-8-(D-ribityl)lumazine <=> Riboflavin + 5-Amino-6-(1-D-ribitylamino)uracil (R00066, EC 2.5.1.9). Catalysed by riboflavin synthase: TH61_15045.
(8) Riboflavin <=> FMN. ATP + Riboflavin <=> ADP + FMN (R00549, EC 2.7.1.26). Catalysed by riboflavin kinase / FMN adenylyltransferase: TH61_13795.
(9) FMN <=> FAD. ATP + FMN <=> Diphosphate + FAD (R00161, EC 2.7.7.2). Catalysed by riboflavin kinase / FMN adenylyltransferase: TH61_13795.

Reaction sequence 8 (genes listed for only part of it)
(1) Chorismate <=> Isochorismate (R01717, EC 5.4.4.2). Catalysed by isochorismate synthase: TH61_13395.
(2) Isochorismate <=> 2-Succinyl-5-enolpyruvyl-6-hydroxy-3-cyclohexene-1-carboxylate. Isochorismate + 2-Oxoglutarate <=> 2-Succinyl-5-enolpyruvyl-6-hydroxy-3-cyclohexene-1-carboxylate + CO2 (R08165, EC 2.2.1.9). Catalysed by 2-succinyl-5-enolpyruvyl-6-hydroxy-3-cyclohexene-1-carboxylate synthase: TH61_13400.
(3) 2-Succinyl-5-enolpyruvyl-6-hydroxy-3-cyclohexene-1-carboxylate <=> (1R,6R)-6-Hydroxy-2-succinylcyclohexa-2,4-diene-1-carboxylate. Reaction R08166. No gene is listed for this step.
(4) (1R,6R)-6-Hydroxy-2-succinylcyclohexa-2,4-diene-1-carboxylate <=> 2-Succinylbenzoate. 2-Succinylbenzoate + H2O <=> (1R,6R)-6-Hydroxy-2-succinylcyclohexa-2,4-diene-1-carboxylate (R04031, EC 4.2.1.113). Catalysed by o-succinylbenzoate synthase: TH61_14105.
(5) 2-Succinylbenzoate <=> 2-Succinylbenzoyl-CoA. ATP + 2-Succinylbenzoate + CoA <=> AMP + Diphosphate + 2-Succinylbenzoyl-CoA (R04030, EC 6.2.1.26). Catalysed by o-succinylbenzoate---CoA ligase: TH61_13415.
(6) 2-Succinylbenzoyl-CoA <=> 1,4-Dihydroxy-2-naphthoyl-CoA. 2-Succinylbenzoyl-CoA <=> 1,4-Dihydroxy-2-naphthoyl-CoA + H2O (R07263, EC 4.1.3.36). Catalysed by naphthoate synthase: TH61_13410.
(7) 1,4-Dihydroxy-2-naphthoyl-CoA <=> 1,4-Dihydroxy-2-naphthoate. 1,4-Dihydroxy-2-naphthoyl-CoA + H2O <=> 1,4-Dihydroxy-2-naphthoate + CoA (R07262, EC 3.1.2.28). Catalysed by 1,4-dihydroxy-2-naphthoyl-CoA hydrolase: TH61_13390.
(8) 1,4-Dihydroxy-2-naphthoate + all-trans-Polyprenyl diphosphate <=> Demethylmenaquinol. all-trans-Polyprenyl diphosphate + 1,4-Dihydroxy-2-naphthoate <=> Demethylmenaquinol + Diphosphate + CO2 (R10757, EC 2.5.1.74). Catalysed by 1,4-dihydroxy-2-naphthoate polyprenyltransferase: TH61_01025.
(9) Demethylmenaquinol <=> Menaquinol. Demethylmenaquinol + S-Adenosyl-L-methionine <=> Menaquinol + S-Adenosyl-L-homocysteine (R09736, EC 2.1.1.163). Catalysed by demethylmenaquinone methyltransferase / 2-methoxy-6-polyprenyl-1,4-benzoquinol methylase: TH61_02205.

Reaction sequence 9 (genes listed for only part of it)
(1) D-Glyceraldehyde 3-phosphate + Pyruvate <=> 1-Deoxy-D-xylulose 5-phosphate. Pyruvate + D-Glyceraldehyde 3-phosphate <=> 1-Deoxy-D-xylulose 5-phosphate + CO2 (R05636, EC 2.2.1.7). Catalysed by 1-deoxy-D-xylulose-5-phosphate synthase: TH61_09085.
(2) 1-Deoxy-D-xylulose 5-phosphate <=> 2-C-Methyl-D-erythritol 4-phosphate. 2-C-Methyl-D-erythritol 4-phosphate + NADP+ <=> 1-Deoxy-D-xylulose 5-phosphate + NADPH + H+ (R05688, EC 1.1.1.267). Catalysed by 1-deoxy-D-xylulose-5-phosphate reductoisomerase: TH61_02000.
(3) 2-C-Methyl-D-erythritol 4-phosphate <=> 4-(Cytidine 5'-diphospho)-2-C-methyl-D-erythritol. 2-C-Methyl-D-erythritol 4-phosphate + CTP <=> 4-(Cytidine 5'-diphospho)-2-C-methyl-D-erythritol + Diphosphate (R05633, EC 2.7.7.60). Catalysed by 2-C-methyl-D-erythritol 4-phosphate cytidylyltransferase: TH61_08065.
(4) 4-(Cytidine 5'-diphospho)-2-C-methyl-D-erythritol <=> 2-Phospho-4-(cytidine 5'-diphospho)-2-C-methyl-D-erythritol. 4-(Cytidine 5'-diphospho)-2-C-methyl-D-erythritol + ATP <=> 2-Phospho-4-(cytidine 5'-diphospho)-2-C-methyl-D-erythritol + ADP (R05634, EC 2.7.1.148). Catalysed by 4-diphosphocytidyl-2-C-methyl-D-erythritol kinase: TH61_02905.
(5) 2-Phospho-4-(cytidine 5'-diphospho)-2-C-methyl-D-erythritol <=> 2-C-Methyl-D-erythritol 2,4-cyclodiphosphate. 2-Phospho-4-(cytidine 5'-diphospho)-2-C-methyl-D-erythritol <=> 2-C-Methyl-D-erythritol 2,4-cyclodiphosphate + CMP (R05637, EC 4.6.1.12). Catalysed by 2-C-methyl-D-erythritol 2,4-cyclodiphosphate synthase: TH61_04685.
(6) 2-C-Methyl-D-erythritol 2,4-cyclodiphosphate <=> 1-Hydroxy-2-methyl-2-butenyl 4-diphosphate. 2-C-Methyl-D-erythritol 2,4-cyclodiphosphate + 2 Reduced ferredoxin <=> 1-Hydroxy-2-methyl-2-butenyl 4-diphosphate + H2O + 2 Oxidized ferredoxin (R08689, EC 1.17.7.1). Catalysed by (E)-4-hydroxy-3-methylbut-2-enyl-diphosphate synthase: TH61_15230. Alternatively: 1-Hydroxy-2-methyl-2-butenyl 4-diphosphate + H2O + Oxidized flavodoxin <=> 2-C-Methyl-D-erythritol 2,4-cyclodiphosphate + Reduced flavodoxin (R10859, EC 1.17.7.3). Catalysed by (E)-4-hydroxy-3-methylbut-2-enyl-diphosphate synthase: TH61_15230.
(7) 1-Hydroxy-2-methyl-2-butenyl 4-diphosphate <=> Isopentenyl diphosphate. 1-Hydroxy-2-methyl-2-butenyl 4-diphosphate + 2 Reduced ferredoxin + 2 H+ <=> Isopentenyl diphosphate + 2 Oxidized ferredoxin + H2O (R05884, EC 1.17.7.4). Catalysed by 4-hydroxy-3-methylbut-2-en-1-yl diphosphate reductase: TH61_00065, TH61_03275.
(8) Isopentenyl diphosphate <=> Dimethylallyl diphosphate. Reaction R01123. No gene is listed for this step.

Reaction sequence 10 (genes listed for only part of it)
(1) L-Aspartate <=> 4-Phospho-L-aspartate. ATP + L-Aspartate <=> ADP + 4-Phospho-L-aspartate (R00480, EC 2.7.2.4). Catalysed by aspartate kinase: TH61_02235, TH61_16690.
(2) 4-Phospho-L-aspartate <=> L-Aspartate 4-semialdehyde. L-Aspartate 4-semialdehyde + Orthophosphate + NADP+ <=> 4-Phospho-L-aspartate + NADPH + H+ (R02291, EC 1.2.1.11). Catalysed by aspartate-semialdehyde dehydrogenase: TH61_09135.
(3) L-Aspartate 4-semialdehyde <=> (2S,4S)-4-Hydroxy-2,3,4,5-tetrahydrodipicolinate. L-Aspartate 4-semialdehyde + Pyruvate <=> (2S,4S)-4-Hydroxy-2,3,4,5-tetrahydrodipicolinate + H2O (R10147, EC 4.3.3.7). Catalysed by 4-hydroxy-tetrahydrodipicolinate synthase: TH61_15750.
(4) (2S,4S)-4-Hydroxy-2,3,4,5-tetrahydrodipicolinate <=> 2,3,4,5-Tetrahydrodipicolinate. 2,3,4,5-Tetrahydrodipicolinate + NAD+ + H2O <=> (2S,4S)-4-Hydroxy-2,3,4,5-tetrahydrodipicolinate + NADH + H+ (R04198, EC 1.17.1.8). Catalysed by 4-hydroxy-tetrahydrodipicolinate reductase: TH61_13945. Alternatively: 2,3,4,5-Tetrahydrodipicolinate + NADP+ + H2O <=> (2S,4S)-4-Hydroxy-2,3,4,5-tetrahydrodipicolinate + NADPH + H+ (R04199, EC 1.17.1.8). Catalysed by 4-hydroxy-tetrahydrodipicolinate reductase: TH61_13945.
(5) 2,3,4,5-Tetrahydrodipicolinate <=> LL-2,6-Diaminoheptanedioate. Reaction R07613. No gene is listed for this step.
(6) LL-2,6-Diaminoheptanedioate <=> meso-2,6-Diaminoheptanedioate (R02735, EC 5.1.1.7). Catalysed by diaminopimelate epimerase: TH61_09805.
(7) meso-2,6-Diaminoheptanedioate <=> L-Lysine. meso-2,6-Diaminoheptanedioate <=> L-Lysine + CO2 (R00451, EC 4.1.1.20). Catalysed by diaminopimelate decarboxylase: TH61_16695.

Reaction sequence 11 (genes listed for only part of it)
(1) Phosphoenolpyruvate + D-Erythrose 4-phosphate <=> 2-Dehydro-3-deoxy-D-arabino-heptonate 7-phosphate. Phosphoenolpyruvate + D-Erythrose 4-phosphate + H2O <=> 2-Dehydro-3-deoxy-D-arabino-heptonate 7-phosphate + Orthophosphate (R01826, EC 2.5.1.54). Catalysed by 3-deoxy-7-phosphoheptulonate synthase: TH61_15930.
(2) 2-Dehydro-3-deoxy-D-arabino-heptonate 7-phosphate <=> 3-Dehydroquinate. 2-Dehydro-3-deoxy-D-arabino-heptonate 7-phosphate <=> 3-Dehydroquinate + Orthophosphate (R03083, EC 4.2.3.4). Catalysed by 3-dehydroquinate synthase: TH61_01700.
(3) 3-Dehydroquinate <=> 3-Dehydroshikimate. 3-Dehydroquinate <=> 3-Dehydroshikimate + H2O (R03084, EC 4.2.1.10). Catalysed by 3-dehydroquinate dehydratase II: TH61_02130.
(4) 3-Dehydroshikimate <=> Shikimate. Reaction R02413. No gene is listed for this step.
(5) Shikimate <=> Shikimate 3-phosphate. ATP + Shikimate <=> ADP + Shikimate 3-phosphate (R02412, EC 2.7.1.71). Catalysed by shikimate kinase: TH61_08380.
(6) Shikimate 3-phosphate <=> 5-O-(1-Carboxyvinyl)-3-phosphoshikimate. Phosphoenolpyruvate + Shikimate 3-phosphate <=> Orthophosphate + 5-O-(1-Carboxyvinyl)-3-phosphoshikimate (R03460, EC 2.5.1.19). Catalysed by 3-phosphoshikimate 1-carboxyvinyltransferase: TH61_01695.
(7) 5-O-(1-Carboxyvinyl)-3-phosphoshikimate <=> Chorismate. 5-O-(1-Carboxyvinyl)-3-phosphoshikimate <=> Chorismate + Orthophosphate (R01714, EC 4.2.3.5). Catalysed by chorismate synthase: TH61_10995.

Reaction sequence 12
(1) Chorismate <=> Anthranilate. Chorismate + Ammonia <=> Anthranilate + Pyruvate + H2O (R00985, EC 4.1.3.27). Catalysed by anthranilate synthase component I: TH61_15965. Alternatively: Chorismate + L-Glutamine <=> Anthranilate + Pyruvate + L-Glutamate (R00986, EC 4.1.3.27). Catalysed by anthranilate synthase component I: TH61_15965.
(2) Anthranilate <=> N-(5-Phospho-D-ribosyl)anthranilate. N-(5-Phospho-D-ribosyl)anthranilate + Diphosphate <=> Anthranilate + 5-Phospho-alpha-D-ribose 1-diphosphate (R01073, EC 2.4.2.18). Catalysed by anthranilate phosphoribosyltransferase: TH61_15955.
(3) N-(5-Phospho-D-ribosyl)anthranilate <=> 1-(2-Carboxyphenylamino)-1-deoxy-D-ribulose 5-phosphate (R03509, EC 5.3.1.24). Catalysed by phosphoribosylanthranilate isomerase: TH61_14765, TH61_15945.
(4) 1-(2-Carboxyphenylamino)-1-deoxy-D-ribulose 5-phosphate <=> Indoleglycerol phosphate. 1-(2-Carboxyphenylamino)-1-deoxy-D-ribulose 5-phosphate <=> Indoleglycerol phosphate + CO2 + H2O (R03508, EC 4.1.1.48). Catalysed by indole-3-glycerol phosphate synthase: TH61_15950.
(5) Indoleglycerol phosphate <=> L-Tryptophan. L-Serine + Indoleglycerol phosphate <=> L-Tryptophan + D-Glyceraldehyde 3-phosphate + H2O (R02722, EC 4.2.1.20). Catalysed by tryptophan synthase alpha chain: TH61_15935; tryptophan synthase beta chain: TH61_15940.

Reaction sequence 13 (genes listed for only part of it)
(1) Acetyl-CoA + Oxaloacetate <=> Citrate. Citrate + CoA <=> Acetyl-CoA + H2O + Oxaloacetate (R00351, EC 2.3.3.1). Catalysed by citrate synthase: gltA (TH61_15585).
(2) Citrate <=> cis-Aconitate. Citrate <=> cis-Aconitate + H2O (R01325, EC 4.2.1.3). Catalysed by aconitate hydratase: TH61_17660.
(3) cis-Aconitate <=> Isocitrate. Isocitrate <=> cis-Aconitate + H2O (R01900, EC 4.2.1.3). Catalysed by aconitate hydratase: TH61_17660.
(4) Isocitrate <=> Glyoxylate. Reaction R00479. No gene is listed for this step.
(5) Acetyl-CoA + Glyoxylate => (S)-Malate. Reaction R00472 or R00473 then R10612. No gene is listed for this step.
(6) (S)-Malate <=> Oxaloacetate. (S)-Malate + NAD+ <=> Oxaloacetate + NADH + H+ (R00342, EC 1.1.1.37). Catalysed by malate dehydrogenase: TH61_01850.

Reaction sequence 14 (genes listed for only part of it)
(1) L-Valine <=> 3-Methyl-2-oxobutanoic acid. L-Valine + 2-Oxoglutarate <=> 3-Methyl-2-oxobutanoic acid + L-Glutamate (R01214, EC 2.6.1.42). Catalysed by branched-chain amino acid aminotransferase: TH61_01930, TH61_12575.
(2) 3-Methyl-2-oxobutanoic acid <=> 2-Dehydropantoate. 5,10-Methylenetetrahydrofolate + 3-Methyl-2-oxobutanoic acid + H2O <=> Tetrahydrofolate + 2-Dehydropantoate (R01226, EC 2.1.2.11). Catalysed by 3-methyl-2-oxobutanoate hydroxymethyltransferase: TH61_10300.
(3) 2-Dehydropantoate <=> (R)-Pantoate. Reaction R02472. No gene is listed for this step.
(4) New starting compound: L-Aspartate <=> beta-Alanine. L-Aspartate <=> beta-Alanine + CO2 (R00489, EC 4.1.1.11). Catalysed by aspartate 1-decarboxylase: TH61_06745.
(5) (R)-Pantoate + beta-Alanine <=> Pantothenate. ATP + (R)-Pantoate + beta-Alanine <=> AMP + Diphosphate + Pantothenate (R02473, EC 6.3.2.1). Catalysed by pantoate--beta-alanine ligase: TH61_06740.

Reaction sequence 15 (genes listed for only part of it)
(1) D-Glucose 1-phosphate <=> ADP-glucose. Reaction R00948. No gene is listed for this step.
(2) ADP-glucose <=> Amylose. ADP-glucose + Amylose <=> ADP + Amylose (R02421, EC 2.4.1.21). Catalysed by starch synthase: TH61_06735.
(3) Amylose <=> Starch (R02110, EC 2.4.1.18). Catalysed by 1,4-alpha-glucan branching enzyme: TH61_16585.
(4) Starch <=> Maltodextrin. Starch + n H2O <=> (n+1) Maltodextrin (R11261, EC 3.2.1.68). Catalysed by isoamylase: TH61_15580.
(5) Maltodextrin <=> 1-alpha-D-[(1->4)-alpha-D-Glucosyl](n-1)-alpha-D-glucopyranoside. Reaction R01824. No gene is listed for this step.
(6) 1-alpha-D-[(1->4)-alpha-D-Glucosyl](n-1)-alpha-D-glucopyranoside <=> alpha,alpha-Trehalose. 1-alpha-D-[(1->4)-alpha-D-Glucosyl](n-1)-alpha-D-glucopyranoside + H2O <=> alpha,alpha-Trehalose + Maltodextrin (R11256, EC 3.2.1.141). Catalysed by maltooligosyltrehalose trehalohydrolase: TH61_15575.

Reaction sequence 16 (genes listed for only part of it)
(1) Ammonia <=> L-Glutamine. ATP + L-Glutamate + Ammonia <=> ADP + Orthophosphate + L-Glutamine (R00253, EC 6.3.1.2). Catalysed by glutamine synthetase: TH61_15245.
(2) L-Glutamine <=> Carbamoyl phosphate. 2 ATP + L-Glutamine + HCO3- + H2O <=> 2 ADP + Orthophosphate + L-Glutamate + Carbamoyl phosphate (R00575, EC 6.3.5.5). Catalysed by carbamoyl-phosphate synthase large subunit: TH61_07430; carbamoyl-phosphate synthase small subunit: TH61_09725.
(3) Carbamoyl phosphate <=> L-Citrulline. Reaction R01398. No gene is listed for this step.
(4) L-Citrulline <=> N-(L-Arginino)succinate. ATP + L-Citrulline + L-Aspartate <=> AMP + Diphosphate + N-(L-Arginino)succinate (R01954, EC 6.3.4.5). Catalysed by argininosuccinate synthase: TH61_10765.
(5) N-(L-Arginino)succinate <=> L-Arginine. N-(L-Arginino)succinate <=> Fumarate + L-Arginine (R01086, EC 4.3.2.1). Catalysed by argininosuccinate lyase: TH61_10735.
(6) L-Arginine <=> CO2 + Ammonia. Reaction R13308. No gene is listed for this step.

Reaction sequence 17
(1) Dimethylallyl diphosphate + Isopentenyl diphosphate <=> Geranyl diphosphate. Dimethylallyl diphosphate + Isopentenyl diphosphate <=> Diphosphate + Geranyl diphosphate (R01658, EC 2.5.1.1). Catalysed by geranylgeranyl diphosphate synthase, type II: TH61_06465.
(2) Geranyl diphosphate + Isopentenyl diphosphate <=> trans,trans-Farnesyl diphosphate. Geranyl diphosphate + Isopentenyl diphosphate <=> Diphosphate + trans,trans-Farnesyl diphosphate (R02003, EC 2.5.1.10). Catalysed by geranylgeranyl diphosphate synthase, type II: TH61_06465.
(3) trans,trans-Farnesyl diphosphate + Isopentenyl diphosphate <=> Geranylgeranyl diphosphate. trans,trans-Farnesyl diphosphate + Isopentenyl diphosphate <=> Diphosphate + Geranylgeranyl diphosphate (R02061, EC 2.5.1.29). Catalysed by geranylgeranyl diphosphate synthase, type II: TH61_06465.

Reaction sequence 18 (genes listed for only part of it)
(1) Lycopene <=> gamma-Carotene. Reaction R05341. No gene is listed for this step.
(2) gamma-Carotene <=> beta-Carotene. Reaction R03824. No gene is listed for this step.
(3) beta-Carotene <=> beta-Cryptoxanthin. beta-Carotene + 2 Reduced ferredoxin + H+ + Oxygen <=> beta-Cryptoxanthin + 2 Oxidized ferredoxin + H2O (R07558, EC 1.14.15.24). Catalysed by beta-carotene 3-hydroxylase: TH61_00100.
(4) beta-Cryptoxanthin <=> Zeaxanthin. beta-Cryptoxanthin + 2 Reduced ferredoxin + H+ + Oxygen <=> Zeaxanthin + 2 Oxidized ferredoxin + H2O (R07559, EC 1.14.15.24). Catalysed by beta-carotene 3-hydroxylase: TH61_00100.

Further reactions
  3-Oxo-OPC8-CoA <=> OPC6-CoA. OPC6-CoA + Acetyl-CoA <=> CoA + 3-Oxo-OPC8-CoA (R07891, EC 2.3.1.16). Catalysed by acetyl-CoA acyltransferase: TH61_04410.
  3-Oxo-OPC6-CoA <=> OPC4-CoA. OPC4-CoA + Acetyl-CoA <=> CoA + 3-Oxo-OPC6-CoA (R07895, EC 2.3.1.16). Catalysed by acetyl-CoA acyltransferase: TH61_04410.
  3-Oxo-OPC4-CoA <=> (+)-7-Isojasmonic acid CoA. (+)-7-Isojasmonic acid CoA + Acetyl-CoA <=> CoA + 3-Oxo-OPC4-CoA (R07899, EC 2.3.1.16). Catalysed by acetyl-CoA acyltransferase: TH61_04410.
  Acetyl-CoA <=> Acetoacetyl-CoA. 2 Acetyl-CoA <=> CoA + Acetoacetyl-CoA (R00238, EC 2.3.1.16, 2.3.1.9). Catalysed by acetyl-CoA C-acetyltransferase: TH61_16655; acetyl-CoA acyltransferase: TH61_04410.
  (5S,6S)-6-Amino-5-hydroxycyclohexa-1,3-diene-1-carboxylate <=> (1R,6S)-6-Amino-5-oxocyclohex-2-ene-1-carboxylate (R09707, EC 5.3.3.17). Catalysed by trans-2,3-dihydro-3-hydroxyanthranilate isomerase: TH61_17125.
  (S)-3-Methyl-2-oxopentanoic acid <=> L-Isoleucine. L-Isoleucine + 2-Oxoglutarate <=> (S)-3-Methyl-2-oxopentanoic acid + L-Glutamate (R02199, EC 2.6.1.42). Catalysed by branched-chain amino acid aminotransferase: TH61_01930, TH61_12575.
  2-Phosphoglycolate <=> Glycolate. 2-Phosphoglycolate + H2O <=> Glycolate + Orthophosphate (R01334, EC 3.1.3.18). Catalysed by phosphoglycolate phosphatase: TH61_01290.
  Hydrogen peroxide <=> Oxygen. 2 Hydrogen peroxide <=> Oxygen + 2 H2O (R00009, EC 1.11.1.6). Catalysed by catalase: TH61_00310.
  Glycine <=> L-Serine. 5,10-Methylenetetrahydrofolate + Glycine + H2O <=> Tetrahydrofolate + L-Serine (R00945, EC 2.1.2.1). Catalysed by glycine hydroxymethyltransferase: glyA (TH61_05895).
  Hydroxypyruvate <=> D-Glycerate. D-Glycerate + NADP+ <=> Hydroxypyruvate + NADPH + H+ (R01392, EC 1.1.1.79). Catalysed by glyoxylate/succinic semialdehyde reductase: TH61_01360.
  Glycine <=> Ammonia. Glycine + Tetrahydrofolate + NAD+ <=> 5,10-Methylenetetrahydrofolate + Ammonia + CO2 + NADH + H+ (R01221, EC 1.4.1.27). Catalysed by glycine cleavage system P protein (glycine dehydrogenase): TH61_04620; dihydrolipoyl dehydrogenase: TH61_04510, TH61_05465, TH61_11930; glycine cleavage system T protein (aminomethyltransferase): TH61_02385; glycine cleavage system H protein: TH61_03915.
  2-Methoxy-6-all-trans-polyprenyl-1,4-benzoquinol <=> 5-Methoxy-2-methyl-3-(all-trans-polyprenyl)benzene-1,4-diol. S-Adenosyl-L-methionine + 2-Methoxy-6-all-trans-polyprenyl-1,4-benzoquinol <=> S-Adenosyl-L-homocysteine + 5-Methoxy-2-methyl-3-(all-trans-polyprenyl)benzene-1,4-diol (R09737, EC 2.1.1.201). Catalysed by demethylmenaquinone methyltransferase / 2-methoxy-6-polyprenyl-1,4-benzoquinol methylase: TH61_02205.
  D-Fructose 6-phosphate <=> D-Mannose 6-phosphate. D-Mannose 6-phosphate <=> D-Fructose 6-phosphate (R00772, EC 5.3.1.8). Catalysed by mannose-6-phosphate isomerase: TH61_17225.
  D-Mannose 6-phosphate <=> D-Mannose 1-phosphate (R01818, EC 5.4.2.8). Catalysed by phosphomannomutase: TH61_07780.
  D-Mannose 1-phosphate <=> GDP-mannose. GTP + D-Mannose 1-phosphate <=> Diphosphate + GDP-mannose (R00885, EC 2.7.7.13). Catalysed by mannose-1-phosphate guanylyltransferase: TH61_11220.
  Anthraniloyl-CoA <=> 2-Methylquinolin-4-ol. Anthraniloyl-CoA + 2 Malonyl-CoA <=> 2-Methylquinolin-4-ol + 3 CO2 + 3 CoA (R12049, EC 2.3.1.-). Catalysed by acyl carrier protein: TH61_08625, TH61_11265, TH61_12370.
  Indoleglycerol phosphate <=> Indole. Indoleglycerol phosphate <=> Indole + D-Glyceraldehyde 3-phosphate (R02340, EC 4.2.1.20). Catalysed by tryptophan synthase alpha chain: TH61_15935; tryptophan synthase beta chain: TH61_15940.
  L-Methionine <=> S-Adenosyl-L-methionine. Orthophosphate + Diphosphate + S-Adenosyl-L-methionine <=> ATP + L-Methionine + H2O (R00177, EC 2.5.1.6). Catalysed by S-adenosylmethionine synthetase: TH61_09195.
  L-Tryptophan <=> Tryptamine. L-Tryptophan <=> Tryptamine + CO2 (R00685, EC 4.1.1.105, 4.1.1.28). Catalysed by aromatic-L-amino-acid/L-tryptophan decarboxylase: TH61_13360.
  O-Phospho-L-homoserine <=> L-Threonine. O-Phospho-L-homoserine + H2O <=> L-Threonine + Orthophosphate (R01466, EC 4.2.3.1). Catalysed by threonine synthase: TH61_15105.
  alpha-Carotene <=> Zeinoxanthin. alpha-Carotene + 2 Reduced ferredoxin + H+ + Oxygen <=> Zeinoxanthin + 2 Oxidized ferredoxin + H2O (R07530, EC 1.14.15.24). Catalysed by beta-carotene 3-hydroxylase: TH61_00100.
  Chorismate <=> Prephenate (R01715, EC 5.4.99.5). Catalysed by chorismate mutase: TH61_01705.
  Phenylpyruvate <=> L-Phenylalanine. L-Phenylalanine + 2-Oxoglutarate <=> Phenylpyruvate + L-Glutamate (R00694, EC 2.6.1.1, 2.6.1.9). Catalysed by aspartate aminotransferase: TH61_11810, TH61_14090; histidinol-phosphate aminotransferase: TH61_14805.
  L-Histidine => Hercynine. L-Histidine + 3 S-Adenosyl-L-methionine + H+ <=> Hercynine + 3 S-Adenosyl-L-homocysteine (R01169, EC 2.1.1.44). Catalysed by L-histidine Nalpha-methyltransferase: TH61_14095.
  trans,trans-Farnesyl diphosphate <=> di-trans,poly-cis-Undecaprenyl diphosphate. trans,trans-Farnesyl diphosphate + 8 Isopentenyl diphosphate <=> di-trans,poly-cis-Undecaprenyl diphosphate + 8 Diphosphate (R06447, EC 2.5.1.31). Catalysed by undecaprenyl diphosphate synthase: TH61_07715.
  trans,trans-Farnesyl diphosphate <=> all-trans-Octaprenyl diphosphate. trans,trans-Farnesyl diphosphate + 5 Isopentenyl diphosphate <=> all-trans-Octaprenyl diphosphate + 5 Diphosphate (R09248, EC 2.5.1.90). Catalysed by octaprenyl-diphosphate synthase: TH61_17690.
  Acyl-carrier protein + Malonyl-CoA <=> Malonyl-[acyl-carrier protein]. Malonyl-CoA + Acyl-carrier protein <=> CoA + Malonyl-[acyl-carrier protein] (R01626, EC 2.3.1.39). Catalysed by [acyl-carrier-protein] S-malonyltransferase: TH61_17710.
  Acetyl-CoA <=> Malonyl-CoA. ATP + Acetyl-CoA + HCO3- <=> ADP + Orthophosphate + Malonyl-CoA (R00742, EC 6.4.1.2). Catalysed by acetyl-CoA carboxylase, biotin carboxylase subunit: TH61_13285; acetyl-CoA carboxylase carboxyl transferase subunit alpha: TH61_15435; acetyl-CoA carboxylase biotin carboxyl carrier protein: TH61_13290.
  Acetaldehyde <=> Acetate. Acetaldehyde + NAD+ + H2O <=> Acetate + NADH + H+ (R00710, EC 1.2.1.3). Catalysed by aldehyde dehydrogenase (NAD+): TH61_08935.

Name of this pathway: Biosynthesis of secondary metabolites - Rufibacter sp. DG15C
KEGG pathway rud01110
Class: Pathway map
